# Cardiolipin Biosynthesis CL(i-13:0/a-13:0/i-14:0/a-13:0) (SMP0055408, PW056325)

Organism: Homo sapiens
Category: Disease

## Description
Cardiolipin (CL) is an important component of the inner mitochondrial membrane where it constitutes about 20% of the total lipid composition. It is essential for the optimal function of numerous enzymes that are involved in mitochondrial energy metabolism. (Wikipedia) Cardiolipin biosynthesis occurs mainly in the mitochondria, but there also exists an alternative synthesis route for CDP-diacylglycerol that takes place in the endoplasmic reticulum. This second route may supplement this pathway. All membrane-localized enzymes are coloured dark green in the image. First, dihydroxyacetone phosphate (or glycerone phosphate) from glycolysis is used by the cytosolic enzyme glycerol-3-phosphate dehydrogenase [NAD(+)] to synthesize sn-glycerol 3-phosphate. Second, the mitochondrial outer membrane enzyme glycerol-3-phosphate acyltransferase esterifies an acyl-group to the sn-1 position of sn-glycerol 3-phosphate to form 1-acyl-sn-glycerol 3-phosphate (lysophosphatidic acid or LPA). Third, the enzyme 1-acyl-sn-glycerol-3-phosphate acyltransferase converts LPA into phosphatidic acid (PA or 1,2-diacyl-sn-glycerol 3-phosphate) by esterifying an acyl-group to the sn-2 position of the glycerol backbone. PA is then transferred to the inner mitochondrial membrane to continue cardiolipin synthesis. Fourth, magnesium-dependent phosphatidate cytidylyltransferase catalyzes the conversion of PA into CDP-diacylglycerol. Fifth, CDP-diacylglycerol--glycerol-3-phosphate 3-phosphatidyltransferase synthesizes phosphatidylglycerophosphate (PGP). Sixth, phosphatidylglycerophosphatase and protein-tyrosine phosphatase dephosphorylates PGP to form phosphatidylglycerol (PG). Last, cardiolipin synthase catalyzes the synthesis of cardiolipin by transferring a phosphatidyl group from a second CDP-diacylglycerol to PG. It requires a divalent metal cation cofactor. Newly synthesized cardiolipins undergo remodeling, a process carried out by the enzyme tafazzin. A mutated tafazzin gene disrupts this post-synthetic remodeling and causes Barth syndrome (BTHS), an X-linked human disease (PMID: 16973164). BTHS patients seem to lack acyl specificity and consequently, many potential cardiolipin species can exist (PMID: 16226238).

## Proteins
Phosphatidate cytidylyltransferase 2 (CDS2, O95674); Cardiolipin synthase (CRLS1, Q9UJA2); CDP-diacylglycerol--glycerol-3-phosphate 3-phosphatidyltransferase, mitochondrial (PGS1, Q32NB8); Glycerol-3-phosphate acyltransferase 1, mitochondrial (GPAM, Q9HCL2); Glycerol-3-phosphate dehydrogenase [NAD(+)], cytoplasmic (GPD1, P21695); Phosphatidylglycerophosphatase and protein-tyrosine phosphatase 1 (PTPMT1, Q8WUK0); 1-acyl-sn-glycerol-3-phosphate acyltransferase epsilon (AGPAT5, Q9NUQ2)

## Metabolites
Anteisotridecanoyl-CoA; CDP-DG(i-13:0/a-13:0); CDP-DG(i-14:0/a-13:0); CL(i-13:0/a-13:0/i-14:0/a-13:0); Coenzyme A; Cytidine monophosphate; Cytidine triphosphate; Dihydroxyacetone phosphate; Glycerol 3-phosphate; Hydrogen Ion; Isotridecanoyl-CoA; LPA(i-13:0/0:0); NAD; NADH; PA(i-13:0/a-13:0); PG(i-13:0/a-13:0); PGP(i-13:0/a-13:0); Phosphate; Pyrophosphate; Water

## Reactions
1. NADH + Dihydroxyacetone phosphate + Hydrogen Ion => NAD + Glycerol 3-phosphate; enzyme: Glycerol-3-phosphate dehydrogenase [NAD(+)], cytoplasmic (GPD1)
2. Isotridecanoyl-CoA + Glycerol 3-phosphate => Coenzyme A + LPA(i-13:0/0:0); enzyme: Glycerol-3-phosphate acyltransferase 1, mitochondrial (GPAM)
3. Anteisotridecanoyl-CoA + LPA(i-13:0/0:0) => Coenzyme A + PA(i-13:0/a-13:0); enzyme: 1-acyl-sn-glycerol-3-phosphate acyltransferase epsilon (AGPAT5)
4. Cytidine triphosphate + PA(i-13:0/a-13:0) => CDP-DG(i-13:0/a-13:0) + Pyrophosphate; enzyme: Phosphatidate cytidylyltransferase 2 (CDS2); EC 2.7.7.41
5. CDP-DG(i-13:0/a-13:0) + Glycerol 3-phosphate => Cytidine monophosphate + PGP(i-13:0/a-13:0); enzyme: CDP-diacylglycerol--glycerol-3-phosphate 3-phosphatidyltransferase, mitochondrial (PGS1); EC 2.7.8.5
6. PGP(i-13:0/a-13:0) + Water => PG(i-13:0/a-13:0) + Phosphate; enzyme: Phosphatidylglycerophosphatase and protein-tyrosine phosphatase 1 (PTPMT1)
7. CDP-DG(i-14:0/a-13:0) + PG(i-13:0/a-13:0) => Cytidine monophosphate + CL(i-13:0/a-13:0/i-14:0/a-13:0); enzyme: Cardiolipin synthase (CRLS1)

## Linked pathways
Glycolysis via Dihydroxyacetone phosphate

## References
PMID 16678169, PMID 21173190, PMID 22409430, PMID 18238778, PMID 16460752, PMID 24549054, PMID 7772607, PMID 14702039, PMID 17974005